698951.3 (emmamglass/bacterialvaginosis_interactions): Nitrogen metabolism
Organism: Gardnerella vaginalis 75712
3 reactions and 5 genes.
The model file names no subsystems; reactions are grouped by the subsystem or pathway that their identifiers have in BiGG, VMH, KEGG or MetaCyc, so a group may be only a fragment of its pathway.
The model names genes by KEGG entries, such as gvh:HMPREF9231_0807. These are probably homologs, not this organism's own genes.

- Carbamate + ATP <=> ADP + Carbamoylphosphate in the cytosol. ATP:carbamate phosphotransferase (EC 2.7.2.2), encoded by haxi:HAALTHF_04080n or gvh:HMPREF9231_0807 or gvh:HMPREF9231_0806.
- Nitrite + 3 NADH + 4 H+ => NH4OH + H2O + 3 NAD in the cytosol. ammonium-hydroxide:NADP+ oxidoreductase (EC 1.7.1.4), encoded by mah:MEALZ_2286.
- N2 + 16 H2O + 16 ATP + 8 Reducedferredoxin <=> H2 + 16 ADP + 16 Phosphate + 2 NH3 + 6 H+ + 8 Oxidizedferredoxin in the cytosol. reduced ferredoxin:dinitrogen oxidoreductase (ATP-hydrolysing) (EC 1.18.6.1), encoded by cyp:PCC8801_1785.

Genes: haxi:HAALTHF_04080n, gvh:HMPREF9231_0807, gvh:HMPREF9231_0806, mah:MEALZ_2286, cyp:PCC8801_1785